pyruvate fermentation to butanol II (engineered) in Coprococcus comes ATCC 27758
Subsystem of Generated by homology with MetaCyc database (JunGeng/Microbiota-D3), a genome-scale metabolic model of Coprococcus comes ATCC 27758. It holds 4 reactions and 6 genes.

1. butanol dehydrogenase;butyraldehyde reductase (RXN-161)
   butan-1-ol + NAD+ <-> butan-1-al + NADH + H+  (system)
   Genes: NQ556_RS11515 [WP_008374357.1] or NQ556_RS10670 [WP_044999225.1]
   Rhea 33199; KEGG R03544

2. acetyl-CoA C-acetyltransferase;acetoacetyl-CoA thiolase;acetyl-CoA acetyltransferase;acetoacetyl-CoA beta-ketothiolase (ACETYL-COA-ACETYLTRANSFER-RXN), EC 2.3.1.9
   2 acetyl-CoA <-> acetoacetyl-CoA + CoA  (system)
   Genes: WP_008371922.1 or NQ556_RS04475 [WP_022220828.1]
   Rhea 21039; KEGG R00238

3. (S)-3-hydroxybutyryl-CoA dehydrogenase;hydroxybutyryl-coA dehydrogenase;(S)-3-hydroxybutanoyl-CoA dehydrogeanse (RXN-11662), EC 1.1.1.35
   NAD+ + (S)-3-hydroxybutanoyl-CoA <-> acetoacetyl-CoA + NADH + H+  (system)
   Genes: WP_044998934.1
   Rhea 30802; KEGG R01975

4. crotonyl-CoA hydratase;(S)-3-hydroxybutanoyl-CoA hydratase;crotonase;(S)-3-hydroxybutanoyl-CoA hydro-lyase (crotonoyl-CoA-forming);3-hydroxybutyryl-CoA dehydratase (RXN-11667), EC 4.2.1.150
   (S)-3-hydroxybutanoyl-CoA <-> crotonyl-CoA + H2O  (system)
   Genes: NQ556_RS04495 [WP_022220767.1]
   Rhea 26561; KEGG R03026

Genes: NQ556_RS11515, NQ556_RS10670, WP_008371922.1, NQ556_RS04475, NQ556_RS04495, WP_044998934.1